A KEGG organism pathway
Organism: Mycoplasmopsis fermentans PG18 (Prokaryotes > Bacteria > Mycoplasmatota > Mycoplasmopsis)
Derived from the reference map by orthology, which does not show that the pathway is active here.

[Reactions]
  Glycine <=> L-Serine. 5,10-Methylenetetrahydrofolate + Glycine + H2O <=> Tetrahydrofolate + L-Serine (R00945, EC 2.1.2.1). Catalysed by glycine hydroxymethyltransferase: MBIO_0176.
  Dihydrolipoylprotein => Lipoylprotein. Dihydrolipoylprotein + NAD+ <=> Lipoylprotein + NADH + H+ (R03815, EC 1.8.1.4). Catalysed by dihydrolipoyl dehydrogenase: MBIO_0614.
  2-Phospho-D-glycerate <=> 3-Phospho-D-glycerate (R01518, EC 5.4.2.12). Catalysed by 2,3-bisphosphoglycerate-independent phosphoglycerate mutase: MBIO_0330.

Name of this pathway: Glycine, serine and threonine metabolism - Mycoplasmopsis fermentans PG18
KEGG pathway mfp00260
Class: Metabolism > Amino acid metabolism
